Cardiolipin Biosynthesis CL(i-12:0/a-17:0/i-24:0/i-14:0)[rac] (SMP0420465)

Organism: Mus musculus
Category: Metabolite Pathway / Metabolic

Summary:
Cardiolipin (CL) is an important component of the inner mitochondrial membrane where it constitutes about 20% of the total lipid composition. It is essential for the optimal function of numerous enzymes that are involved in mitochondrial energy metabolism (Wikipedia). Cardiolipin biosynthesis occurs mainly in the mitochondria, but there also exists an alternative synthesis route for CDP-diacylglycerol that takes place in the endoplasmic reticulum. This second route may supplement this pathway. All membrane-localized enzymes are coloured dark green in the image. First, dihydroxyacetone phosphate (or glycerone phosphate) from glycolysis is used by the cytosolic enzyme glycerol-3-phosphate dehydrogenase [NAD(+)] to synthesize sn-glycerol 3-phosphate. Second, the mitochondrial outer membrane enzyme glycerol-3-phosphate acyltransferase esterifies an acyl-group to the sn-1 position of sn-glycerol 3-phosphate to form 1-acyl-sn-glycerol 3-phosphate (lysophosphatidic acid or LPA). Third, the enzyme 1-acyl-sn-glycerol-3-phosphate acyltransferase converts LPA into phosphatidic acid (PA or 1,2-diacyl-sn-glycerol 3-phosphate) by esterifying an acyl-group to the sn-2 position of the glycerol backbone. PA is then transferred to the inner mitochondrial membrane to continue cardiolipin synthesis. Fourth, magnesium-dependent phosphatidate cytidylyltransferase catalyzes the conversion of PA into CDP-diacylglycerol. Fifth, CDP-diacylglycerol--glycerol-3-phosphate 3-phosphatidyltransferase synthesizes phosphatidylglycerophosphate (PGP). Sixth, phosphatidylglycerophosphatase and protein-tyrosine phosphatase dephosphorylates PGP to form phosphatidylglycerol (PG). Last, cardiolipin synthase catalyzes the synthesis of cardiolipin by transferring a phosphatidyl group from a second CDP-diacylglycerol to PG. It requires a divalent metal cation cofactor.

Reactions among these elements:
1. Dihydroxyacetone phosphate + NADH => Glycerol 3-phosphate + NAD; catalyst: Glycerol-3-phosphate dehydrogenase [NAD(+)], cytoplasmic (Gpd1)
2. Isododecanoyl-CoA + Glycerol 3-phosphate => Coenzyme A + LysoPA(i-12:0/0:0); catalyst: Glycerol-3-phosphate acyltransferase
3. LysoPA(i-12:0/0:0) + Anteisoheptadecanoyl-CoA => PA(i-12:0/a-17:0) + Coenzyme A; catalyst: 1-Acyl-sn-glycerol-3-phosphate acyltransferase epsilon
4. Cytidine triphosphate + PA(i-12:0/a-17:0) => Pyrophosphate + CDP-DG(i-12:0/a-17:0); catalyst: Phosphatidate cytidylyltransferase 2
5. CDP-DG(i-12:0/a-17:0) + Glycerol 3-phosphate => PGP(i-12:0/a-17:0) + Cytidine monophosphate; catalyst: CDP-diacylglycerol--glycerol-3-phosphate 3-phosphatidyltransferase, mitochondrial

Proteins:
Glycerol-3-phosphate dehydrogenase [NAD(+)], cytoplasmic (Gpd1, P13707); Glycerol-3-phosphate dehydrogenase [NAD(+)], cytoplasmic (Gpd1, Q5DTS5); 1-Acyl-sn-glycerol-3-phosphate acyltransferase epsilon (Agpat5, Q9D1E8); 1-acyl-sn-glycerol-3-phosphate acyltransferase epsilon (Agpat5, Q8CGN6); Phosphatidate cytidylyltransferase 2 (Cds2, Q99L43); Phosphatidate cytidylyltransferase 2 (Cds2, Q6NSU1); CDP-diacylglycerol--glycerol-3-phosphate 3-phosphatidyltransferase, mitochondrial (Pgs1, Q8BHF7); CDP-diacylglycerol--glycerol-3-phosphate 3-phosphatidyltransferase, mitochondrial (Pgs1, Q8R4R7); Phosphatidylglycerophosphatase and protein-tyrosine phosphatase 1 (Ptpmt1, Q66GT5); Phosphatidylglycerophosphatase and protein-tyrosine phosphatase 1 (Ptpmt1, Q9D622); Glycerol-3-phosphate acyltransferase; Cardiolipin synthase

Genes in the diagram:
Gpam, Crls1

Metabolites:
Anteisoheptadecanoyl-CoA; CDP-DG(i-12:0/a-17:0); CDP-DG(i-24:0/i-14:0); Coenzyme A; Cytidine monophosphate; Cytidine triphosphate; Dihydroxyacetone phosphate; Glycerol 3-phosphate; Hydrogen Ion; Isododecanoyl-CoA; LysoPA(i-12:0/0:0); NAD; NADH; PA(i-12:0/a-17:0); PG(16:0/16:0); PGP(i-12:0/a-17:0); Phosphate; Pyrophosphate; Water

References:
PMID 3027100, PMID 3755721, PMID 3015943, PMID 1721057, PMID 16682971, PMID 16141072